GCA_013009555.1 (dienerlab/2026_strain_course): NAD phosphorylation and dephosphorylation
Organism: an organism or community that the file does not name
15 reactions and 6 genes.

- ATP + NAD => H+ + ADP + NADP in the cytosol. ATP:NAD+ 2'-phosphotransferase (EC 2.7.1.23), encoded by CP046176_1_3709.
- NAD + NADPH <=> NADH + NADP in the cytosol. NADPH:NAD+ oxidoreductase (B-specific) (EC 7.1.1.1), no gene assigned.
- H2O + NADP => Phosphate + NAD in the cytosol. NADP+ 2'-phosphohydrolase (EC 3.1.3.2, 3.1.3.1), encoded by CP046176_1_19 or CP046176_1_334 or CP046176_1_362 or CP046176_1_3762.
- H2O + FMN => Phosphate + Riboflavin in the cytosol. Riboflavin-5-phosphate phosphohydrolase (acid optimum) (EC 3.1.3.2, 3.1.3.1), encoded by CP046176_1_19 or CP046176_1_334 or CP046176_1_362 or CP046176_1_3762.
- H2O + Glycerone-phosphate => Phosphate + Glycerone in the cytosol. Glycerone phosphate phosphohydrolase (alkaline optimum) (EC 3.1.3.2, 3.1.3.1), encoded by CP046176_1_1349 or CP046176_1_19 or CP046176_1_334 or CP046176_1_362 or CP046176_1_3762.
- H2O + Thiamine phosphate => Phosphate + Thiamin in the cytosol. thiamin monophosphate phosphohydrolase (EC 3.1.3.2, 3.1.3.1), encoded by CP046176_1_1349 or CP046176_1_19 or CP046176_1_334 or CP046176_1_362 or CP046176_1_3762.
- H2O + 4-Nitrophenyl phosphate => Phosphate + PNP in the cytosol. 4-Nitrophenyl phosphate phosphohydrolase (EC 3.1.3.2, 3.1.3.1), encoded by CP046176_1_1349 or CP046176_1_19 or CP046176_1_334 or CP046176_1_362 or CP046176_1_3762.
- 3 H2O + 7,8-Dihydroneopterin 3'-triphosphate => 2 H+ + 3 Phosphate + Dihydroneopterin in the cytosol. 2-Amino-4-hydroxy-6-(erythro-1,2,3-trihydroxypropyl) dihydropteridine triphosphate phosphohydrolase (alkaline optimum) (EC 3.1.3.2, 3.1.3.1), encoded by CP046176_1_1349 or CP046176_1_19 or CP046176_1_334 or CP046176_1_362 or CP046176_1_3762.
- NADH [cytosol] + NADP [cytosol] + 2 H+ [extracellular space] => 2 H+ [cytosol] + NAD [cytosol] + NADPH [cytosol]. NAD(P) transhydrogenase (periplasm) (EC 7.1.1.1), no gene assigned.
- NAD + GTP => H+ + NADP + GDP in the cytosol. NAD kinase (GTP) (EC 2.7.1.23), encoded by CP046176_1_3709.
- NAD + dATP => H+ + NADP + dADP in the cytosol. NAD kinase (dATP) (EC 2.7.1.23), encoded by CP046176_1_3709.
- NAD + dGTP => H+ + NADP + dGDP in the cytosol. NAD kinase (dGTP) (EC 2.7.1.23), encoded by CP046176_1_3709.
- NAD + dCTP => H+ + NADP + dCDP in the cytosol. NAD kinase (dCTP) (EC 2.7.1.23), encoded by CP046176_1_3709.
- NAD + TTP => H+ + NADP + dTDP in the cytosol. NAD kinase (dTTP) (EC 2.7.1.23), encoded by CP046176_1_3709.
- H2O + ethylphosphate => Phosphate + Ethanol in the cytosol. alkaline phosphatase (EC 3.1.3.2, 3.1.3.1), encoded by CP046176_1_1349 or CP046176_1_19 or CP046176_1_334 or CP046176_1_362 or CP046176_1_3762.